De Novo Triacylglycerol Biosynthesis TG(20:0/22:4(7Z,10Z,13Z,16Z)/20:4(8Z,11Z,14Z,17Z)) (SMP0019313, PW020188)

Organism: Homo sapiens
Category: Metabolite Pathway / Metabolic

Description:
A triglyceride (TG, triacylglycerol, TAG, or triacylglyceride) is an ester derived from glycerol and three fatty acids. Triglycerides are the main constituents of body fat in humans and other animals, as well as vegetable fat. They are also present in the blood to enable the bidirectional transference of adipose fat and blood glucose from the liver, and are a major component of human skin oils. (Wikipedia) De novo biosynthesis of triglycerides is also known as the phosphatidic acid pathway, and it is mainly associated with the liver and adipose tissue. All membrane-localized enzymes are coloured dark green in the image. First, dihydroxyacetone phosphate (or glycerone phosphate) from glycolysis is used by the cytosolic enzyme glycerol-3-phosphate dehydrogenase [NAD(+)] to synthesize sn-glycerol 3-phosphate. Second, the mitochondrial outer membrane enzyme glycerol-3-phosphate acyltransferase esterifies an acyl-group to the sn-1 position of sn-glycerol 3-phosphate to form 1-acyl-sn-glycerol 3-phosphate (lysophosphatidic acid or LPA). The next three steps are localized to the endoplasmic reticulum membrane. The enzyme 1-acyl-sn-glycerol-3-phosphate acyltransferase converts LPA into phosphatidic acid (1,2-diacyl-sn-glycerol 3-phosphate) by esterifying an acyl-group to the sn-2 position of the glycerol backbone. Next, magnesium-dependent phosphatidate phosphatase catalyzes the conversion of phosphatidic acid into diacylglycerol. Last, the enzyme diacylglycerol O-acyltransferase synthesizes triacylglycerol from diacylglycerol and a fatty acyl-CoA.

Proteins:
Glycerol-3-phosphate acyltransferase 1, mitochondrial (GPAM, Q9HCL2); Glycerol-3-phosphate dehydrogenase [NAD(+)], cytoplasmic (GPD1, P21695); 1-acyl-sn-glycerol-3-phosphate acyltransferase alpha (AGPAT1, Q99943); Diacylglycerol O-acyltransferase 1 (DGAT1, O75907); Phosphatidate phosphatase LPIN1 (LPIN1, Q14693)

Metabolites:
Adrenoyl-CoA; Coenzyme A; DG(20:0/22:4(7Z,10Z,13Z,16Z)/0:0); Dihydroxyacetone phosphate; Eicosanoyl-CoA; Eicosatetraenoyl-CoA; Glycerol 3-phosphate; Hydrogen Ion; LPA(20:0/0:0); NAD; NADH; PA(20:0/22:4(7Z,10Z,13Z,16Z)); Phosphate; TG(20:0/22:4(7Z,10Z,13Z,16Z)/20:4(8Z,11Z,14Z,17Z)); Water

Steps:
1. NADH + Dihydroxyacetone phosphate + Hydrogen Ion => NAD + Glycerol 3-phosphate; catalyst: Glycerol-3-phosphate dehydrogenase [NAD(+)], cytoplasmic (GPD1)
2. Eicosanoyl-CoA + Glycerol 3-phosphate => Coenzyme A + LPA(20:0/0:0); catalyst: Glycerol-3-phosphate acyltransferase 1, mitochondrial (GPAM)
3. LPA(20:0/0:0) + Adrenoyl-CoA => Coenzyme A + PA(20:0/22:4(7Z,10Z,13Z,16Z)); catalyst: 1-acyl-sn-glycerol-3-phosphate acyltransferase alpha (AGPAT1)
4. Water + PA(20:0/22:4(7Z,10Z,13Z,16Z)) => DG(20:0/22:4(7Z,10Z,13Z,16Z)/0:0) + Phosphate; catalyst: Phosphatidate phosphatase LPIN1 (LPIN1)
5. DG(20:0/22:4(7Z,10Z,13Z,16Z)/0:0) + Eicosatetraenoyl-CoA => Coenzyme A + TG(20:0/22:4(7Z,10Z,13Z,16Z)/20:4(8Z,11Z,14Z,17Z)); catalyst: Diacylglycerol O-acyltransferase 1 (DGAT1)

Linked pathways:
Glycolysis via Dihydroxyacetone phosphate

References:
PMID 18238778, PMID 21873652, PMID 16214399, PMID 8944226, PMID 24549054, PMID 7772607, PMID 14702039, PMID 17974005